One subsystem of KBase model GCF_001028705.1, a genome-scale metabolic model of Croceicoccus naphthovorans: 18 reactions.
The model file names no subsystems; reactions are grouped by the subsystem or pathway that their identifiers have in BiGG, VMH, KEGG or MetaCyc, so a group may be only a fragment of its pathway.

1. D-glycero-beta-D-manno-heptose-7-phosphate aldose-ketose-isomerase, EC 5.3.1.28
   Sedoheptulose7-phosphate => D-Glycero-D-manno-heptose7-phosphate  (cytosol)
   KEGG R09768

2. ATP:D-glycero-beta-D-manno-heptose 7-phosphate 1-phosphotransferase, EC 2.7.1.167
   ATP + D-Glycero-D-manno-heptose7-phosphate => ADP + H+ + D-Glycero-D-manno-heptose1-7-bisphosphate  (cytosol)
   KEGG R05646

3. D-glycero-beta-D-manno-heptose 1,7-bisphosphate 7-phosphohydrolase, EC 3.1.3.82
   H2O + D-Glycero-D-manno-heptose1-7-bisphosphate => Phosphate + D-Glycero-D-manno-heptose1-phosphate  (cytosol)
   KEGG R05647

4. ATP:D-glycero-beta-D-manno-heptose 1-phosphate adenylyltransferase, EC 2.7.7.70
   ATP + D-Glycero-D-manno-heptose1-phosphate => PPi + ADP-D-glycero-D-manno-heptose  (cytosol)
   KEGG R05644

5. ADP-D-glycero-D-manno-heptose 6-epimerase, EC 5.1.3.20
   ADP-D-glycero-D-manno-heptose => ADP-L-glycero-D-manno-heptose  (cytosol)
   KEGG R05176

6. phosphoenolpyruvate:D-arabinose-5-phosphate C-(1-carboxyvinyl)transferase (phosphate-hydrolysing, 2-carboxy-2-oxoethyl-forming), EC 2.5.1.55, 4.1.2.16
   H2O + Phosphoenolpyruvate + D-Arabinose5-phosphate => Phosphate + 3-Deoxy-D-manno-octulosonate8-phosphate  (cytosol)
   KEGG R03254

7. 3-Deoxy-D-manno-octulosonate-8-phosphate 8-phosphohydrolase, EC 3.1.3.45
   H2O + 3-Deoxy-D-manno-octulosonate8-phosphate => Phosphate + KDO  (cytosol)
   KEGG R03350

8. CTP:3-deoxy-D-manno-octulosonate cytidylyltransferase, EC 2.7.7.38
   CTP + KDO => PPi + H+ + CMP-KDO  (cytosol)
   KEGG R03351

9. CMP-3-deoxy-D-manno-oct-2-ulosonate:(KDO)-lipid IVA 3-deoxy-D-manno-oct-2-ulosonate transferase, EC 2.4.99.13
   CMP-KDO + KDO-lipid IV(A) => CMP + H+ + kdo2-lipid iva  (cytosol)
   KEGG R06285

10. Endotoxin Synthesis (lauroyl transferase), EC 2.3.1.-, 2.3.1.241
   kdo2-lipid iva + Dodecanoyl-ACP => Lauroyl-KDO2-lipid IV(A) + ACP  (cytosol)
   KEGG R05146

11. Endotoxin Synthesis (myristoyl transferase), EC 2.3.1.-
   Lauroyl-KDO2-lipid IV(A) + Myristoyl-ACP => kdo2-lipid a + ACP  (cytosol)
   KEGG R05075

12. CMP-3-deoxy-D-manno-oct-2-ulosonate:lipid IVA 3-deoxy-D-manno-oct-2-ulosonate transferase, EC 2.4.99.12
   CMP-KDO + Lipid IV(A) => CMP + H+ + KDO-lipid IV(A)  (cytosol)
   KEGG R04658

13. (R)-3-Hydroxytetradecanoly-[acyl-carrier-protein]:UDP-N-acetyl-glucosamine 3-O-(3-hydroxytetradecanoyl)transferase, EC 2.3.1.129
   UDP-N-acetylglucosamine + H+ + HMA => UDP-3-O-(beta-hydroxymyristoyl)-N-acetylglucosamine + ACP  (cytosol)
   KEGG R04567

14. UDP-3-O-[(3R)-3-hydroxymyristoyl]-N-acetylglucosamine amidohydrolase, EC 3.5.1.108
   H2O + UDP-3-O-(beta-hydroxymyristoyl)-N-acetylglucosamine => Acetate + UDP-3-O-(beta-hydroxymyristoyl)-D-glucosamine  (cytosol)
   KEGG R04587

15. (3R)-3-hydroxymyristoyl-[acyl-carrier protein]:UDP-3-O-[(3R)-3-hydroxymyristoyl]-alpha-D-glucosamine N-acetyltransferase, EC 2.3.1.191
   UDP-3-O-(beta-hydroxymyristoyl)-D-glucosamine + HMA => UDP-2,3-bis(3-hydroxytetradecanoyl)glucosamine + ACP  (cytosol)
   KEGG R04550

16. UDP-2,3-bis(3-hydroxytetradecanoyl)glucosamine:2,3-bis-(3-hydroxytetradecanoyl)-alpha-D-glucosaminyl-1-phosphate 2,3-bis(3-hydroxytetradecanoyl)-glucosaminyltransferase, EC 2.4.1.182
   UDP-2,3-bis(3-hydroxytetradecanoyl)glucosamine + Lipid X => UDP + Lipid A disaccharide  (cytosol)
   KEGG R04606

17. ATP:2,3,2',3'-tetrakis(3-hydroxytetradecanoyl)-D-glucosaminyl-beta-D-1,6-glucosaminyl-alpha-phosphate 4-O'-phosphotransferase, EC 2.7.1.130
   ATP + Lipid A disaccharide => ADP + H+ + Lipid IV(A)  (cytosol)
   KEGG R04657

18. UDP-2,3-bis[(3R)-3-hydroxymyristoyl]-alpha-D-glucosamine 2,3-bis[(3R)-3-hydroxymyristoyl]-beta-D-glucosaminyl 1-phosphate phosphohydrolase, EC 3.6.1.54
   H2O + UDP-2,3-bis(3-hydroxytetradecanoyl)glucosamine => 2 H+ + UMP + Lipid X  (cytosol)
   KEGG R04549

Subsystem: Lipopolysaccharide biosynthesis